1-Acyl-sn-glycero-3-phosphoethanolamine (N-C16:0) metabolism (SMP0685938)

Organism: Brachyspira pilosicoli
Category: Metabolite Pathway / Metabolic
Propagated by homology from SMP0653487

Description
The metabolism of 1-Acyl-sn-glycero-3-phosphoethanolamine compounds represents a tightly coordinated sequence of biosynthetic and degradative processes that connect lipid metabolism with central carbon pathways such as glycolysis. The pathway typically begins with the formation of glycerol 3-phosphate, generated through the NADPH-dependent reduction of dihydroxyacetone phosphate (DHAP) by glycerol-3-phosphate dehydrogenase, linking the lipid pathway to glycolytic intermediates. This glycerol 3-phosphate then serves as a foundational scaffold for phospholipid biosynthesis. In the first acylation step, glycerol-3-phosphate acyltransferase transfers an acyl group from a corresponding acyl-CoA (such as lauroyl-, myristoyl-, or palmitoyl-CoA) to the sn-1 position, producing a lysophosphatidic acid (LysoPA) species. A second acyl chain, typically unsaturated, is added at the sn-2 position by 1-acylglycerol-3-phosphate O-acyltransferase, forming a fully acylated phosphatidic acid (PA). This PA is then activated by CDP-diglyceride synthetase using cytidine triphosphate (CTP) to yield CDP-diacylglycerol (CDP-DG), a key intermediate in the biosynthesis of phospholipids. Through the action of phosphatidylserine synthase, L-serine is incorporated to form phosphatidylserine (PS), which is subsequently decarboxylated by phosphatidylserine decarboxylase to produce phosphatidylethanolamine (PE). This PE can then undergo N-acylation of its ethanolamine headgroup, catalyzed by phospholipase A1, which transfers an additional acyl group (often saturated) from an acyl-CoA to form 1-Acyl-sn-glycero-3-phosphoethanolamine (N-acyl-PE). At this point, the N-acyl-PE molecule may function as a membrane-associated signaling or structural lipid. However, it can also be routed back into central metabolism. Glycerophosphoryl diester phosphodiesterase hydrolyzes the compound to yield 1-acyl-sn-glycerol 3-phosphate, ethanolamine, and a proton. The liberated ethanolamine is further catabolized by ethanolamine ammonia-lyase, which converts it into acetaldehyde and ammonia. Acetaldehyde is then oxidized by acetaldehyde dehydrogenase in the presence of NAD⁺ and Coenzyme A to form acetyl-CoA, a core metabolic intermediate that feeds directly into the TCA cycle or glycolysis via the acetyl-CoA.